A KEGG organism pathway
Organism: Streptococcus agalactiae 138P (Prokaryotes > Bacteria > Bacilli > Streptococcus)
Derived from the reference map by orthology, which does not show that the pathway is active here.

Reaction sequence 1:
1. D-Glucose 1-phosphate => dTDP-glucose. dTTP + D-Glucose 1-phosphate <=> Diphosphate + dTDP-glucose (R02328, EC 2.7.7.24). Catalysed by glucose-1-phosphate thymidylyltransferase: V193_05600.
2. dTDP-glucose => dTDP-4-oxo-6-deoxy-D-glucose. dTDP-glucose <=> dTDP-4-oxo-6-deoxy-D-glucose + H2O (R06513, EC 4.2.1.46). Catalysed by dTDP-glucose 4,6-dehydratase: V193_05590.
3. dTDP-4-oxo-6-deoxy-D-glucose <=> dTDP-4-dehydro-beta-L-rhamnose (R06514, EC 5.1.3.13). Catalysed by dTDP-4-dehydrorhamnose 3,5-epimerase: V193_05595.
4. dTDP-4-dehydro-beta-L-rhamnose => dTDP-L-rhamnose. dTDP-L-rhamnose + NADP+ <=> dTDP-4-dehydro-beta-L-rhamnose + NADPH + H+ (R02777, EC 1.1.1.133). Catalysed by dTDP-4-dehydrorhamnose reductase: V193_06340.

Name of this pathway: Polyketide sugar unit biosynthesis - Streptococcus agalactiae 138P
KEGG pathway sagp00523
Class: Metabolism > Metabolism of terpenoids and polyketides

Modules complete in this genome:
* dTDP-L-Rha biosynthesis, Glc-1P => dTDP-L-Rha (M00793)
